KBase model GCF_000007145.1: Pantothenate and CoA biosynthesis
Organism: Xanthomonas campestris pv. campestris str. ATCC 33913
11 reactions and 8 genes.
The model file names no subsystems; reactions are grouped by the subsystem or pathway that their identifiers have in BiGG, VMH, KEGG or MetaCyc, so a group may be only a fragment of its pathway.

1. ATP:pantothenate 4'-phosphotransferase (rxn12510_c0), EC 2.7.1.33
   ATP + PAN ⇌ ADP + H+ + 4-phosphopantothenate  (cytosol)
   Genes: XCC3937
   KEGG R03018

2. (R)-4'-Phosphopantothenate:L-cysteine ligase (rxn09177_c0), EC 6.3.2.5
   CTP + L-Cysteine + 4-phosphopantothenate → PPi + CMP + 2 H+ + (R)-4'-Phosphopantothenoyl-L-cysteine  (cytosol)
   Genes: XCC3859
   KEGG R04231

3. N-[(R)-4'-Phosphopantothenoyl]-L-cysteine carboxy-lyase (rxn02341_c0), EC 4.1.1.36
   H+ + (R)-4'-Phosphopantothenoyl-L-cysteine → CO2 + Phosphopantetheine  (cytosol)
   Genes: XCC3859
   KEGG R03269

4. ATP:pantetheine-4'-phosphate adenylyltransferase (rxn02175_c0), EC 2.7.7.3
   ATP + Phosphopantetheine ⇌ PPi + Dephospho-CoA  (cytosol)
   Genes: XCC2391
   KEGG R03035

5. ATP:dephospho-CoA 3'-phosphotransferase (rxn00100_c0), EC 2.7.1.24
   ATP + Dephospho-CoA → ADP + CoA + H+  (cytosol)
   Genes: XCC3102
   KEGG R00130

6. (R)-4'-Phosphopantothenate:L-cysteine ligase (rxn12512_c0), EC 6.3.2.5, 6.3.2.51
   ATP + L-Cysteine + 4-phosphopantothenate → PPi + AMP + 2 H+ + (R)-4'-Phosphopantothenoyl-L-cysteine  (cytosol)
   Genes: XCC3859
   KEGG R04230

7. (R)-Pantoate:NADP+ 2-oxidoreductase (rxn01790_c0), EC 1.1.1.169
   NADP + Pantoate ⇌ NADPH + H+ + 2-Dehydropantoate  (cytosol)
   Genes: XCC3323 or XCC3980
   KEGG R02472

8. 5,10-Methylenetetrahydrofolate:3-methyl-2-oxobutanoate hydroxymethyltransferase (rxn00912_c0), EC 2.1.2.11
   H2O + 3-Methyl-2-oxobutanoate + 5-10-Methylenetetrahydrofolate ⇌ Tetrahydrofolate + 2-Dehydropantoate  (cytosol)
   Genes: XCC1768
   KEGG R01226

9. 2,3-Dihydroxy-3-methylbutanoate:NADP+ oxidoreductase (isomerizing) (rxn02186_c0), EC 1.1.1.86
   NADPH + H+ + ALCTT ⇌ NADP + 2,3-Dihydroxy-isovalerate  (cytosol)
   Genes: XCC3323
   KEGG R03051

10. 2,3-Dihydroxy-3-methylbutanoate hydro-lyase (rxn00898_c0), EC 4.2.1.9
   2,3-Dihydroxy-isovalerate → H2O + 3-Methyl-2-oxobutanoate  (cytosol)
   Genes: XCC0345
   KEGG R01209

11. CoA:apo-[acyl-carrier-protein] pantetheinephosphotransferase (rxn06023_c0), EC 2.7.8.-, 2.7.8.7
   CoA + apo-ACP → Adenosine 3-5-bisphosphate + ACP  (cytosol)
   KEGG R01625

Genes: XCC3859, XCC0345, XCC3102, XCC2391, XCC3937, XCC3323, XCC3980, XCC1768